One subsystem of iND750_with_groups (cnapy-org/metabolic-pathway-maps), a genome-scale metabolic model of Saccharomyces cerevisiae S288C: 24 reactions and 15 genes.

- 3-Carboxy-2-hydroxy-4-methylpentanoate + Nicotinamide adenine dinucleotide -> H+ + 3-Carboxy-4-methyl-2-oxopentanoate + Nicotinamide adenine dinucleotide - reduced in the cytosol. 3-isopropylmalate dehydrogenase (EC 1.1.1.85), encoded by LEU2.
- 3-Carboxy-4-methyl-2-oxopentanoate + H+ -> CO2 + 4-Methyl-2-oxopentanoate in the cytosol. 2-Oxo-4-methyl-3-carboxypentanoate decarboxylation (EC 1.1.1.85), encoded by BAT2.
- L-Leucine + 2-Oxoglutarate <-> L-Glutamate + 4-Methyl-2-oxopentanoate in the cytosol. Leucine transaminase (EC 2.6.1.42, 2.6.1.6, 2.6.1.67), encoded by BAT2.
- 2-Oxoglutarate + L-Valine <-> L-Glutamate + 3-Methyl-2-oxobutanoate in the cytosol. Valine transaminase (EC 2.6.1.42, 2.6.1.6), encoded by BAT2.
- Acetyl-CoA + H2O + 3-Methyl-2-oxobutanoate -> H+ + 3-Carboxy-3-hydroxy-4-methylpentanoate + Coenzyme A in the cytosol. 2-isopropylmalate synthase (EC 2.3.3.13), encoded by LEU9 or LEU4.
- H2O + 2-Isopropylmaleate <-> 3-Carboxy-3-hydroxy-4-methylpentanoate in the cytosol. 2-isopropylmalate hydratase (EC 4.2.1.33), encoded by LEU1.
- 2-Oxoglutarate + L-Isoleucine <-> L-Glutamate + (S)-3-Methyl-2-oxopentanoate in the cytosol. Isoleucine transaminase (EC 2.6.1.42), encoded by BAT2.
- L-Isoleucine + 2-Oxoglutarate <-> L-Glutamate + (S)-3-Methyl-2-oxopentanoate in the mitochondria. Isoleucine transaminase  mitochondrial (EC 2.6.1.42), encoded by BAT1.
- 2-Oxoglutarate + L-Leucine <-> 4-Methyl-2-oxopentanoate + L-Glutamate in the mitochondria. Leucine transaminase  mitochondrial (EC 2.6.1.42, 2.6.1.6, 2.6.1.67), encoded by BAT1.
- ATP + L-Valine + TRNA(Val) -> AMP + L-Valyl-tRNA(Val) + Diphosphate in the mitochondria. Valyl tRNA synthetase  mitochondrial (EC 6.1.1.9), encoded by VAS1.
- TRNA(Ile) + ATP + L-Isoleucine -> AMP + L-Isoleucyl-tRNA(Ile) + Diphosphate in the mitochondria. Isoleucyl tRNA synthetase  mitochondrial (EC 6.1.1.5), encoded by ISM1.
- L-Isoleucine + ATP + TRNA(Ile) -> Diphosphate + L-Isoleucyl-tRNA(Ile) + AMP in the cytosol. Isoleucyl-tRNA synthetase (EC 6.1.1.5), encoded by ILS1.
- L-Leucine + ATP + TRNA(Leu) -> Diphosphate + L-Leucyl-tRNA(Leu) + AMP in the cytosol. Leucyl-tRNA synthetase (EC 6.1.1.4), encoded by CDC60.
- TRNA(Val) + L-Valine + ATP -> Diphosphate + L-Valyl-tRNA(Val) + AMP in the cytosol. Valyl-tRNA synthetase (EC 6.1.1.9), encoded by VAS1.
- H+ + 2 Pyruvate -> (S)-2-Acetolactate + CO2 in the mitochondria. Acetolactate synthase  mitochondrial (EC 2.2.1.6), encoded by ILV6 and ILV2.
- (S)-2-Acetolactate + Nicotinamide adenine dinucleotide phosphate - reduced + H+ -> Nicotinamide adenine dinucleotide phosphate + (R)-2,3-Dihydroxy-3-methylbutanoate in the mitochondria. Acetohydroxy acid isomeroreductase  mitochondrial (EC 1.1.1.383, 1.1.1.86), encoded by ILV5.
- (R)-2,3-Dihydroxy-3-methylbutanoate -> H2O + 3-Methyl-2-oxobutanoate in the mitochondria. Dihydroxy acid dehydratase  2 3 dihydroxy 3 methylbutanoate   mitochondrial (EC 4.2.1.9), encoded by ILV3.
- H2O + 3-Methyl-2-oxobutanoate + Acetyl-CoA -> Coenzyme A + 3-Carboxy-3-hydroxy-4-methylpentanoate + H+ in the mitochondria. 2 isopropylmalate synthase  mitochondrial (EC 2.3.3.13), encoded by LEU4.
- 3-Carboxy-2-hydroxy-4-methylpentanoate <-> H2O + 2-Isopropylmaleate in the cytosol. 3-isopropylmalate dehydratase (EC 4.2.1.33), encoded by LEU1.
- 3-Carboxy-4-methyl-2-oxopentanoate + H+ -> 4-Methyl-2-oxopentanoate + CO2 in the mitochondria. 2 oxo 4 methyl 3 carboxypentanoate decarboxylation (EC 1.1.1.85), encoded by BAT1.
- 2-Oxobutanoate + H+ + Pyruvate -> (S)-2-Aceto-2-hydroxybutanoate + CO2 in the mitochondria. 2 aceto 2 hydroxybutanoate synthase  mitochondrial (EC 2.2.1.6), encoded by ILV6 and ILV2.
- Nicotinamide adenine dinucleotide phosphate - reduced + (S)-2-Aceto-2-hydroxybutanoate + H+ -> Nicotinamide adenine dinucleotide phosphate + (R)-2,3-Dihydroxy-3-methylpentanoate in the mitochondria. Ketol acid reductoisomerase  2 Aceto 2 hydroxybutanoate   mitochondrial (EC 1.1.1.86), encoded by ILV5.
- (R)-2,3-Dihydroxy-3-methylpentanoate -> (S)-3-Methyl-2-oxopentanoate + H2O in the mitochondria. Dihydroxy acid dehydratase  2 3 dihydroxy 3 methylpentanoate   mitochondrial (EC 4.2.1.9), encoded by ILV3.
- ATP + L-Leucine + TRNA(Leu) -> AMP + L-Leucyl-tRNA(Leu) + Diphosphate in the mitochondria. Leucyl tRNA synthetase  mitochondrial (EC 6.1.1.4), encoded by NAM2.

Genes: LEU2, ILV5, BAT1, VAS1, BAT2, LEU4, ILV3, ISM1, ILS1, CDC60, ILV6, ILV2, LEU1, NAM2, LEU9

Subsystem: Valine, Leucine, and Isoleucine Metabolism